One subsystem of AGORA2 Streptococcus pneumoniae GA17719, a genome-scale metabolic model of Streptococcus pneumoniae GA17719, version 2.01: 15 reactions and 18 genes.

1. acetaldehyde dehydrogenase (acetylating), EC 1.2.1.10
   Acetaldehyde + CoA + NAD+ ⇌ Acetyl-CoA + H+ + NADH  (cytosol)
   Genes: CN85_RS12865

2. Acetyl-CoA:carbon-dioxide ligase (ADP-forming), EC 6.4.1.2
   Acetyl-CoA + Carboxybiotin-carboxyl-carrier protein → Holocarboxylase (biotin covalent bound to Lys residue of apoC) + Malonyl-CoA  (cytosol)
   Genes: CN85_RS09635 and CN85_RS09630

3. phosphotransacetylase, EC 2.3.1.8
   Acetyl-CoA + phosphate ⇌ Acetyl phosphate + CoA  (cytosol)
   Genes: CN85_RS10470

4. acetate kinase, EC 2.7.2.1
   Acetate + ATP ⇌ Acetyl phosphate + ADP  (cytosol)
   Genes: CN85_RS12950

5. alcohol dehydrogenase (glycerol), EC 1.1.1.1
   D-Glyceraldehyde + H+ + NADH ⇌ Glycerol + NAD+  (cytosol)
   Genes: CN85_RS12865 or CN85_RS08880 or CN85_RS04695

6. Lactaldehyde Dehydrogenase, EC 1.2.1.22
   H2O + (S)-lactaldehyde + NAD+ → 2 H+ + L-lactate + NADH  (cytosol)
   Genes: CN85_RS13580

7. L-Lactate dehydrogenase, irreversible
   2 Ferricytochrome c + L-lactate → 2 Ferrocytochrome C + 2 H+ + Pyruvate  (cytosol)
   Genes: CN85_RS10915

8. pyruvate formate lyase, EC 2.3.1.54
   CoA + Pyruvate → Acetyl-CoA + Formate  (cytosol)
   Genes: (CN85_RS04535 or CN85_RS09485) or (CN85_RS04505 or CN85_RS12625)

9. pyruvate oxidase, EC 1.2.3.3
   H+ + O2 + phosphate + Pyruvate → Acetyl phosphate + CO2 + Hydrogen peroxide  (cytosol)
   Genes: CN85_RS05920

10. L-Lactate dehydrogenase (ubiquinone), EC 1.1.2.3
   L-lactate + Ubiquinone-8 → Pyruvate + Ubiquinol-8  (cytosol)
   Genes: CN85_RS10915

11. L-Lactate dehydrogenase (menaquinone), EC 1.1.2.3
   L-lactate + Menaquinone 8 → Menaquinol 8 + Pyruvate  (cytosol)
   Genes: CN85_RS10915

12. phosphoenolpyruvate carboxylase, reversible, EC 4.1.1.31
   H+ + Oxaloacetate + phosphate ⇌ CO2 + H2O + Phosphoenolpyruvate  (cytosol)
   Genes: CN85_RS10300

13. Dihydroxyacetone phosphotransferase, EC 2.7.1.121
   glycerone + Phosphoenolpyruvate → Dihydroxyacetone phosphate + Pyruvate  (cytosol)
   Genes: CN85_RS10725 or CN85_RS10725

14. Hydroxyacylglutathione Hydrolase, EC 3.1.2.6
   H2O + (R)-S-lactoylglutathionate(1-) → Reduced glutathione + H+ + D-lactate  (cytosol)
   Genes: CN85_RS07935

15. Lactoylglutathione Lyase, EC 4.4.1.5
   Reduced glutathione + methylglyoxal → (R)-S-lactoylglutathionate(1-)  (cytosol)
   Genes: CN85_RS06290

Genes: CN85_RS12865, CN85_RS09635, CN85_RS09630, CN85_RS12950, CN85_RS08880, CN85_RS04695, CN85_RS10725, CN85_RS07935, CN85_RS13580, CN85_RS06290, CN85_RS10915, CN85_RS04535, CN85_RS09485, CN85_RS04505, CN85_RS12625, CN85_RS10300, CN85_RS10470, CN85_RS05920

Subsystem: Pyruvate metabolism